One subsystem of G2M07 (sirno/niche_expansion_data), a genome-scale metabolic model of an organism or community that the file does not name: 9 reactions and 2 genes.
The model file names no subsystems; reactions are grouped by the subsystem or pathway that their identifiers have in BiGG, VMH, KEGG or MetaCyc, so a group may be only a fragment of its pathway.

1. FASm220
   3 H+ + (S)-Methylmalonyl-CoA + 2 NADPH + Arachidic acid -> CO2 + CoA + H2O + 2 NADP+ + Methyl behenic acid  (cytosol)
   Genes: SEED_fig_6666666_304741_peg_1726

2. FASm240
   3 H+ + (S)-Methylmalonyl-CoA + 2 NADPH + Methyl behenic acid -> CO2 + CoA + H2O + 2 NADP+ + Dimethyl lignoceric acid  (cytosol)
   Genes: SEED_fig_6666666_304741_peg_1726

3. FASm260
   3 H+ + (S)-Methylmalonyl-CoA + 2 NADPH + Dimethyl lignoceric acid -> CO2 + CoA + H2O + 2 NADP+ + Tri-methyl hexacosanoate  (cytosol)
   Genes: SEED_fig_6666666_304741_peg_1726

4. FASm280
   3 H+ + (S)-Methylmalonyl-CoA + 2 NADPH + Tri-methyl hexacosanoate -> CO2 + CoA + H2O + 2 NADP+ + Tetra-methyl octacosanoate  (cytosol)
   Genes: SEED_fig_6666666_304741_peg_1726

5. PDIMAS
   2 H+ + 2 Tetra-methyl octacosanoate + Phthiocerol A -> 2 H2O + Phthiocerol dimycocerosate A (Mtb)  (cytosol)

6. PREPTHS
   14 H+ + 2 Malonyl-CoA + 2 (S)-Methylmalonyl-CoA + 10 NADPH + Eicosanoyl-ACP (n-C20:0) -> 2 CO2 + 4 CoA + 5 H2O + 10 NADP+ + Phthiocerol precursor bound ACP  (cytosol)
   Genes: SEED_fig_6666666_304741_peg_592

7. PREPHACPH
   H2O + Phthiocerol precursor bound ACP -> Acyl carrier protein + H+ + Phthiocerol precursor  (cytosol)

8. PHTHDLS
   H+ + Phthiocerol precursor -> CO2 + Phthiodolone  (cytosol)

9. PHTHS
   S-Adenosyl-L-methionine + NADPH + Phthiodolone -> S-Adenosyl-L-homocysteine + NADP+ + Phthiocerol A  (cytosol)

Genes: SEED_fig_6666666_304741_peg_1726, SEED_fig_6666666_304741_peg_592

Subsystem: Membrane Metabolism